De Novo Triacylglycerol Biosynthesis TG(21:0/a-15:0/a-25:0) (SMP0109627, PW110670)

Organism: Bos taurus
Category: Metabolic

Description
A triglyceride (TG, triacylglycerol, TAG, or triacylglyceride) is an ester derived from glycerol and three fatty acids. Triglycerides are the main constituents of body fat in humans and other animals, as well as vegetable fat. They are also present in the blood to enable the bidirectional transference of adipose fat and blood glucose from the liver, and are a major component of human skin oils (Wikipedia). De novo biosynthesis of triglycerides is also known as the phosphatidic acid pathway, and it is mainly associated with the liver and adipose tissue. All membrane-localized enzymes are coloured dark green in the image. First, dihydroxyacetone phosphate (or glycerone phosphate) from glycolysis is used by the cytosolic enzyme glycerol-3-phosphate dehydrogenase [NAD(+)] to synthesize sn-glycerol 3-phosphate. Second, the mitochondrial outer membrane enzyme glycerol-3-phosphate acyltransferase esterifies an acyl-group to the sn-1 position of sn-glycerol 3-phosphate to form 1-acyl-sn-glycerol 3-phosphate (lysophosphatidic acid or LPA). The next three steps are localized to the endoplasmic reticulum membrane. The enzyme 1-acyl-sn-glycerol-3-phosphate acyltransferase converts LPA into phosphatidic acid (1,2-diacyl-sn-glycerol 3-phosphate) by esterifying an acyl-group to the sn-2 position of the glycerol backbone. Next, magnesium-dependent phosphatidate phosphatase catalyzes the conversion of phosphatidic acid into diacylglycerol. Last, the enzyme diacylglycerol O-acyltransferase synthesizes triacylglycerol from diacylglycerol and a fatty acyl-CoA.

Steps
1. NADH + Dihydroxyacetone phosphate + Hydrogen Ion => NAD + Glycerol 3-phosphate; catalysed by Glycerol-3-phosphate dehydrogenase [NAD(+)], cytoplasmic (GPD1)
2. Heneicosanoyl-CoA + Glycerol 3-phosphate => Coenzyme A + LPA(21:0/0:0); catalysed by Dihydroxyacetone phosphate acyltransferase (GNPAT)
3. Transport: LPA(21:0/0:0) [Mitochondrial Outer Membrane] => LPA(21:0/0:0) [Endoplasmic Reticulum Membrane]
4. Anteisopentadecanoyl-CoA + LPA(21:0/0:0) => Coenzyme A + PA(21:0/a-15:0); catalysed by 1-acyl-sn-glycerol-3-phosphate acyltransferase alpha (AGPAT1)
5. Water + PA(21:0/a-15:0) => DG(21:0/a-15:0/0:0) + Phosphate; catalysed by Lipin 1 (LPIN1)
6. DG(21:0/a-15:0/0:0) + Anteisopentacosanoyl-CoA => Coenzyme A + TG(21:0/a-15:0/a-25:0); catalysed by Diacylglycerol O-acyltransferase 1 (DGAT1)

Linked pathways
Glycolysis via Dihydroxyacetone phosphate

Proteins
Glycerol-3-phosphate dehydrogenase [NAD(+)], cytoplasmic (GPD1, Q5EA88); Dihydroxyacetone phosphate acyltransferase (GNPAT, A4IF87); Lipin 1 (LPIN1, E1BPE8); Diacylglycerol O-acyltransferase 1 (DGAT1, Q8MK44); 1-acyl-sn-glycerol-3-phosphate acyltransferase alpha (AGPAT1, Q95JH2)

Metabolites
Anteisopentacosanoyl-CoA; Anteisopentadecanoyl-CoA; Coenzyme A; DG(21:0/a-15:0/0:0); Dihydroxyacetone phosphate; Glycerol 3-phosphate; Heneicosanoyl-CoA; Hydrogen Ion; LPA(21:0/0:0); NAD; NADH; PA(21:0/a-15:0); Phosphate; TG(21:0/a-15:0/a-25:0); Water